Triacylglycerol Degradation TG(18:0/18:1(11Z)/18:1(11Z)) (SMP0012651, PW013514)

Organism: Arabidopsis thaliana
Category: Metabolite Pathway / Metabolic

Description:
In higher plants, the primary seed storage reserve is triacylglycerol rather than carbohydrates. Thus, triacylglycerol degradation is an important pathway from which plants obtain energy for growth. First, triacylglycerol lipase, an enzyme localized to the oil body (storage vacuole) membrane, catalyzes the conversion of a triglyceride into a 1,2-diglyceride. Second, the predicted enzyme diglyceride lipase (coloured orange in the image) is theorized to catalyze the conversion of a 1,2-diglyceride iinto a 2-acylglycerol. Third, a 2-acylglycerol is spontaneously converted into a 1-monoglyceride. Fourth, acylhydrolase catalyzes the conversion of a 1-monoglyceride into glycerol. Fifth, glycerol kinase catalyzes the conversion of glycerol into glycerol 3-phosphate. Sixth, glycerol-3-phosphate dehydrogenase (coloured dark green in the image), localized to the mitochondrial inner membrane, catalyzes the conversion of glycerol 3-phosphate into glycerone phosphate.

Reactions:
1. Water + TG(18:0/18:1(11Z)/18:1(11Z)) => Hydrogen Ion + DG(18:0/18:1(11Z)/0:0) + cis-Vaccenic acid; enzyme: triacylglycerol lipase (SDP1); EC 3.1.1.3
2. Water + DG(18:0/18:1(11Z)/0:0) => Stearic acid + Hydrogen Ion + MG(0:0/18:1(11Z)/0:0); enzyme: diglyceride lipase (?); EC 3.1.1.34/3.1.1.79
3. MG(0:0/18:1(11Z)/0:0) => MG(18:1(11Z)/0:0/0:0); spontaneous
4. Water + MG(18:1(11Z)/0:0/0:0) => Glycerol + Hydrogen Ion + cis-Vaccenic acid; enzyme: acylhydrolase (DSEL); EC 3.1.1.23
5. Glycerol + Adenosine triphosphate <=> Adenosine diphosphate + Hydrogen Ion + Glycerol 3-phosphate; enzyme: glycerol kinase (NHO1); EC 2.7.1.30
6. Transport: Glycerol 3-phosphate [Cytosol] => Glycerol 3-phosphate [Mitochondrial Inner Membrane]; transporter: glycerol 3-phosphate transporter (?)
7. Glycerol 3-phosphate + an electron-transfer quinone => Glycerone phosphate + electron-transfer quinol; enzyme: glycerol-3-phosphate dehydrogenase (SDP6); EC 1.1.5.3

Linked pathways:
diacylglycerol and triacylglycerol biosynthesis via TG(18:0/18:1(11Z)/18:1(11Z))

Proteins:
glycerol kinase (NHO1, Q9M8L4); acylhydrolase (DSEL, O49523); glycerol 3-phosphate transporter (?, Z0Z000); glycerol-3-phosphate dehydrogenase (SDP6, Q9SS48); diglyceride lipase (?, Z0Z000); triacylglycerol lipase (SDP1, Q9LZA6)

Metabolites:
Adenosine diphosphate; Adenosine triphosphate; DG(18:0/18:1(11Z)/0:0); Glycerol; Glycerol 3-phosphate; Glycerone phosphate; Hydrogen Ion; MG(0:0/18:1(11Z)/0:0); MG(18:1(11Z)/0:0/0:0); Stearic acid; TG(18:0/18:1(11Z)/18:1(11Z)); Water; an electron-transfer quinone; cis-Vaccenic acid; electron-transfer quinol

References:
PMID 22303259, PMID 21477884, PMID 14756771, PMID 12586344, PMID 11130712, PMID 27862469, PMID 11130713